One subsystem of Generic genome-scale metabolic model of Homo sapiens (saracardoso/Metabolic_Models), a genome-scale metabolic model of Homo sapiens: 29 reactions and 61 genes.

1. HMR_2439, EC 1.13.11.45
   linoleate + O2 => 11-HpODE  (cytosol)
   Evidence: PMID 11686005

2. Linoleate 13S-Lipoxygenase, EC 1.13.11.12, 1.13.11.33
   linoleate + O2 => 13(S)-HPODE  (cytosol)
   Genes: ALOX15 or ALOX15B

3. HMR_2441, EC 1.11.1.9
   13(S)-HPODE + H+ + NADPH => 13(S)-HODE + H2O + NADP+  (cytosol)
   Genes: GPX7 or PRDX6 or GPX8 or GPX4 or GPX2 or GPX6 or GPX3 or GPX5 or GPX1

4. HMR_2442
   13(S)-HPODE + H2O <=> 4-hydroperoxy-2-nonenal + nonanoic acid  (cytosol)
   Evidence: PMID 11408659, 11686005

5. HMR_2453
   4-hydroperoxy-2-nonenal <=> 4-oxo-2-nonenal + H2O  (cytosol)
   Evidence: PMID 11408659, 11686005

6. HMR_2451
   1-hydroperoxy-8-carboxyoctyl-3,4-epoxynon-(2E)-enyl-ether <=> 4-oxo-2-nonenal + azelaic acid + 3 H+  (cytosol)
   Evidence: PMID 11686005, 11408659

7. HMR_2452
   1-hydroperoxy-8-carboxyoctyl-3,4-epoxynon-(2E)-enyl-ether <=> 3,4-epoxynonanal + azelaic acid + H+  (cytosol)
   Evidence: PMID 11686005, 11408659

8. HMR_2454
   3,4-epoxynonanal <=> 4-hydroxy-2-nonenal  (cytosol)
   Evidence: PMID 11686005, 11408659

9. HMR_2443
   13(S)-HPODE + ferricytochrome C + H+ <=> 13-oxy-radical-octadecadienoate + ferrocytochrome C + H2O  (cytosol)

10. HMR_2445
   12,13-epoxylinoleic acid-radical <=> 13-oxy-radical-octadecadienoate  (cytosol)
   Evidence: PMID 11742529

11. HMR_2447
   12,13-epoxy-9-alkoxy-(10E)-octadecenoate + ferricytochrome C + H2O <=> 12,13-epoxy-9-hydroperoxy-(10E)-octadecenoate + ferrocytochrome C + H+  (cytosol)

12. HMR_2446
   12,13-epoxy-9-hydroperoxy-(10E)-octadecenoate + monodehydroascorbate <=> 12,13-epoxylinoleic acid-radical + ascorbate + O2  (cytosol)
   Evidence: PMID 11742529

13. HMR_2455, EC 1.14.14.1
   H+ + linoleate + NADPH + O2 => 9(10)-EpOME + H2O + NADP+  (cytosol)
   Genes: CYP3A43 or CYP2D6 or CYP3A5 or CYP2C18 or CYP2E1 or CYP2J2 or CYP19A1 or CYP1B1 or CYP2C9 or CYP2C8 or CYP1A1 or CYP1A2 or CYP4B1 or CYP2U1 or CYP3A4 or CYP3A7 or CYP2C19 or CYP2S1 or CYP4F11 or CYP4Z1 or CYP4F12 or CYP4X1 or CYP4F8 or CYP2B6 or CYP2F1 or CYP2A13 or CYP2A7 or CYP2A6

14. HMR_2459, EC 3.3.2.9, 3.3.2.10
   9(10)-EpOME + H2O <=> 9,10-hydroxyoctadec-12(Z)-enoate  (cytosol)
   Genes: EPHX2 or EPHX1
   Evidence: PMID 10933884

15. HMR_2463, EC 2.4.1.17
   10-hydroxy-octadec-(12Z)-enoate-9-beta-D-glucuronide + H+ + UDP <=> 9,10-hydroxyoctadec-12(Z)-enoate + UDP-glucuronate  (cytosol)
   Genes: UGT2B10 or UGT2A3 or UGT2B28 or UGT3A1 or UGT2B4 or UGT1A6 or UGT3A2 or UGT2B7 or UGT2A1 or UGT2B15 or UGT2B17 or UGT2B11 or UGT1A5 or UGT1A9 or UGT1A1 or UGT1A8 or UGT1A10 or UGT1A3 or UGT1A7 or UGT1A4
   Evidence: PMID 10933884

16. HMR_2467, EC 2.4.1.17
   12,13-hydroxyoctadec-9(z)-enoate + UDP-glucuronate <=> 12-hydroxy-13-O-D-glucuronoside-octadec-(9Z)-enoate + H+ + UDP  (cytosol)
   Genes: UGT2B10 or UGT2A3 or UGT2B28 or UGT3A1 or UGT2B4 or UGT1A6 or UGT3A2 or UGT2B7 or UGT2A1 or UGT2B15 or UGT2B17 or UGT2B11 or UGT1A5 or UGT1A9 or UGT1A1 or UGT1A8 or UGT1A10 or UGT1A3 or UGT1A7 or UGT1A4
   Evidence: PMID 10933884

17. HMR_2469, EC 2.4.1.17
   12,13-hydroxyoctadec-9(z)-enoate + UDP-glucuronate <=> 12-O-D-glucuronoside-13-hydroxyoctadec-(9Z)-enoate + H+ + UDP  (cytosol)
   Genes: UGT2B10 or UGT2A3 or UGT2B28 or UGT3A1 or UGT2B4 or UGT1A6 or UGT3A2 or UGT2B7 or UGT2A1 or UGT2B15 or UGT2B17 or UGT2B11 or UGT1A5 or UGT1A9 or UGT1A1 or UGT1A8 or UGT1A10 or UGT1A3 or UGT1A7 or UGT1A4
   Evidence: PMID 10933884

18. HMR_2456, EC 1.14.14.1
   H+ + linoleate + NADPH + O2 => 9(10)-EpOME + H2O + NADP+  (endoplasmic reticulum)
   Genes: CYP3A43 or CYP2D6 or CYP3A5 or CYP2C18 or CYP2E1 or CYP2J2 or CYP19A1 or CYP1B1 or CYP2C9 or CYP2C8 or CYP1A1 or CYP1A2 or CYP4B1 or CYP2U1 or CYP3A4 or CYP3A7 or CYP2C19 or CYP2S1 or CYP4F11 or CYP4Z1 or CYP4F12 or CYP4X1 or CYP4F8 or CYP2B6 or CYP2F1 or CYP2A13 or CYP2A7 or CYP2A6

19. HMR_2460, EC 3.3.2.9, 3.3.2.10
   9(10)-EpOME + H2O <=> 9,10-hydroxyoctadec-12(Z)-enoate  (endoplasmic reticulum)
   Genes: EPHX2 or EPHX1
   Evidence: PMID 10933884

20. HMR_2464, EC 2.4.1.17
   9,10-hydroxyoctadec-12(Z)-enoate + UDP-glucuronate => 10-hydroxy-octadec-(12Z)-enoate-9-beta-D-glucuronide + H+ + UDP  (endoplasmic reticulum)
   Genes: UGT2B10 or UGT2A3 or UGT2B28 or UGT3A1 or UGT2B4 or UGT1A6 or UGT3A2 or UGT2B7 or UGT2A1 or UGT2B15 or UGT2B17 or UGT2B11 or UGT1A5 or UGT1A9 or UGT1A1 or UGT1A8 or UGT1A10 or UGT1A3 or UGT1A7 or UGT1A4
   Evidence: PMID 10933884

21. Unspecific Monooxygenase, EC 1.14.14.1
   H+ + linoleate + NADPH + O2 => 12(13)-EpOME + H2O + NADP+  (cytosol)
   Genes: CYP3A43 or CYP2D6 or CYP3A5 or CYP2C18 or CYP2E1 or CYP2J2 or CYP19A1 or CYP1B1 or CYP2C9 or CYP2C8 or CYP1A1 or CYP1A2 or CYP4B1 or CYP2U1 or CYP3A4 or CYP3A7 or CYP2C19 or CYP2S1 or CYP4F11 or CYP4Z1 or CYP4F12 or CYP4X1 or CYP4F8 or CYP2B6 or CYP2F1 or CYP2A13 or CYP2A7 or CYP2A6

22. HMR_2465, EC 3.3.2.9, 3.3.2.10
   12(13)-EpOME + H2O <=> 12,13-hydroxyoctadec-9(z)-enoate  (cytosol)
   Genes: EPHX2 or EPHX1
   Evidence: PMID 10933884

23. HMR_2458, EC 1.14.14.1
   H+ + linoleate + NADPH + O2 => 12(13)-EpOME + H2O + NADP+  (endoplasmic reticulum)
   Genes: CYP3A43 or CYP2D6 or CYP3A5 or CYP2C18 or CYP2E1 or CYP2J2 or CYP19A1 or CYP1B1 or CYP2C9 or CYP2C8 or CYP1A1 or CYP1A2 or CYP4B1 or CYP2U1 or CYP3A4 or CYP3A7 or CYP2C19 or CYP2S1 or CYP4F11 or CYP4Z1 or CYP4F12 or CYP4X1 or CYP4F8 or CYP2B6 or CYP2F1 or CYP2A13 or CYP2A7 or CYP2A6

24. HMR_2466, EC 3.3.2.9, 3.3.2.10
   12(13)-EpOME + H2O <=> 12,13-hydroxyoctadec-9(z)-enoate  (endoplasmic reticulum)
   Genes: EPHX2 or EPHX1
   Evidence: PMID 10933884

25. HMR_2468, EC 2.4.1.17
   12,13-hydroxyoctadec-9(z)-enoate + UDP-glucuronate => 12-hydroxy-13-O-D-glucuronoside-octadec-(9Z)-enoate + H+ + UDP  (endoplasmic reticulum)
   Genes: UGT2B10 or UGT2A3 or UGT2B28 or UGT3A1 or UGT2B4 or UGT1A6 or UGT3A2 or UGT2B7 or UGT2A1 or UGT2B15 or UGT2B17 or UGT2B11 or UGT1A5 or UGT1A9 or UGT1A1 or UGT1A8 or UGT1A10 or UGT1A3 or UGT1A7 or UGT1A4
   Evidence: PMID 10933884

26. HMR_2470, EC 2.4.1.17
   12,13-hydroxyoctadec-9(z)-enoate + UDP-glucuronate => 12-O-D-glucuronoside-13-hydroxyoctadec-(9Z)-enoate + H+ + UDP  (endoplasmic reticulum)
   Genes: UGT2B10 or UGT2A3 or UGT2B28 or UGT3A1 or UGT2B4 or UGT1A6 or UGT3A2 or UGT2B7 or UGT2A1 or UGT2B15 or UGT2B17 or UGT2B11 or UGT1A5 or UGT1A9 or UGT1A1 or UGT1A8 or UGT1A10 or UGT1A3 or UGT1A7 or UGT1A4
   Evidence: PMID 10933884

27. HMR_2449
   12,13-epoxy-9-alkoxy-(10E)-octadecenoate + H2O => 9,10-12,13-diepoxy-octadecanoate + hydroxide  (cytosol)
   Evidence: PMID 11686005, 11408659

28. HMR_2450
   9,10-12,13-diepoxy-octadecanoate + O2 => 1-hydroperoxy-8-carboxyoctyl-3,4-epoxynon-(2E)-enyl-ether  (cytosol)
   Evidence: PMID 11686005, 11408659

29. RE3410C, EC 4.2.1.17
   9,10-12,13-diepoxy-octadecanoate => 12,13-epoxy-9-alkoxy-(10E)-octadecenoate + H+  (cytosol)
   Evidence: PMID 11408659, 11686005

Subsystem: Linoleate metabolism